# Chlorocyclohexane and chlorobenzene degradation - Escherichia coli O8 IAI1 (commensal)
KEGG pathway ecr00361
Organism: Escherichia coli O8 IAI1 (commensal) (Prokaryotes > Bacteria > Enterobacteria > Escherichia)
Derived from the reference map by orthology, which does not show that the pathway is active here.
Class: Metabolism > Xenobiotics biodegradation and metabolism

## Reactions
* 2,5-Dichloro-carboxymethylenebut-2-en-4-olide => 2,5-Dichloro-4-oxohex-2-enedioate. 2,5-Dichloro-carboxymethylenebut-2-en-4-olide + H2O <=> 2,5-Dichloro-4-oxohex-2-enedioate (R06835, EC 3.1.1.45). Catalysed by carboxymethylenebutenolidase: ECIAI1_3149, ysgA (ECIAI1_4025).
* cis-2-Chloro-4-carboxymethylenebut-2-en-1,4-olide => 2-Chloromaleylacetate. cis-2-Chloro-4-carboxymethylenebut-2-en-1,4-olide + H2O <=> 2-Chloromaleylacetate (R05511, EC 3.1.1.45). Catalysed by carboxymethylenebutenolidase: ECIAI1_3149, ysgA.
* trans-4-Carboxymethylenebut-2-en-4-olide => 2-Maleylacetate. trans-4-Carboxymethylenebut-2-en-4-olide + H2O <=> 2-Maleylacetate (R06838, EC 3.1.1.45). Catalysed by carboxymethylenebutenolidase: ECIAI1_3149, ysgA.
* cis-4-Carboxymethylenebut-2-en-4-olide => 2-Maleylacetate. cis-4-Carboxymethylenebut-2-en-4-olide + H2O <=> 2-Maleylacetate (R03893, EC 3.1.1.45). Catalysed by carboxymethylenebutenolidase: ECIAI1_3149, ysgA.
* Protoanemonin => cis-Acetylacrylate. Protoanemonin + H2O <=> cis-Acetylacrylate (R05510, EC 3.1.1.45). Catalysed by carboxymethylenebutenolidase: ECIAI1_3149, ysgA.
* 2,3,5-Trichlorodienelactone => 2,3,5-Trichloromaleylacetate. 2,3,5-Trichlorodienelactone + H2O <=> 2,3,5-Trichloromaleylacetate (R09136, EC 3.1.1.45). Catalysed by carboxymethylenebutenolidase: ECIAI1_3149, ysgA.
